Porphyrin and chlorophyll metabolism in an organism or community that the file does not name
Subsystem of bc1010 (lanl/metconsin), a genome-scale metabolic model of an organism or community that the file does not name. It holds 12 reactions.
The model file names no subsystems; reactions are grouped by the subsystem or pathway that their identifiers have in BiGG, VMH, KEGG or MetaCyc, so a group may be only a fragment of its pathway.

1. ATP:cobinamide Cobeta-adenosyltransferase (rxn05029_c0), EC 2.5.1.17
   ATP + Cobinamide + H+ => Triphosphate + Adenosyl cobinamide  (cytosol)

2. Adenosyl cobinamide kinase (rxn03536_c0), EC 2.7.1.156
   ATP + Adenosyl cobinamide => Adenosyl cobinamide phosphate + ADP + H+  (cytosol)

3. Adenosyl cobinamide phosphate guanyltransferase (rxn03537_c0), EC 2.7.7.62
   GTP + Adenosyl cobinamide phosphate => PPi + H+ + Adenosylcobinamide-GDP  (cytosol)

4. Adenosylcobalamin 5'-phosphate synthase (rxn03538_c0), EC 2.7.8.26
   Adenosylcobinamide-GDP + alpha-Ribazole => Calomide + H+ + GMP  (cytosol)

5. 5-aminolevulinate hydro-lyase (adding 5-aminolevulinate and cyclizing; porphobilinogen-forming) (rxn00029_c0), EC 4.2.1.24
   2 5-Aminolevulinate => H+ + Porphobilinogen + 2 H2O  (cytosol)

6. porphobilinogen:(4-[2-carboxyethyl]-3-[carboxymethyl]pyrrol-2-yl)methyltransferase (hydrolysing) (rxn00060_c0), EC 2.5.1.61, 4.3.1.8
   4 Porphobilinogen + H2O => 4 NH3 + Hydroxymethylbilane  (cytosol)

7. Hydroxymethylbilane hydro-lyase(cyclizing) (rxn02264_c0), EC 4.2.1.75
   Hydroxymethylbilane => H2O + UroporphyrinogenIII  (cytosol)

8. S-Adenosyl-L-methionine:uroporphyrin-III C-methyltransferase (rxn02287_c0), EC 2.1.1.107
   UroporphyrinogenIII + 2 S-Adenosyl-L-methionine => 2 S-Adenosyl-homocysteine + H+ + Precorrin 2  (cytosol)

9. sirohydrochlorin dehydrogenase (rxn13395_c0)
   NADP + Precorrin 2 => NADPH + Sirohydrochlorin + 2 H+  (cytosol)

10. S-Adenosyl-L-methionine:uroporphyrin-III C-methyltransferase (rxn02056_c0), EC 4.99.1.4
   Sirohydrochlorin + Fe2+ => Siroheme + 2 H+  (cytosol)

11. Nicotinate-nucleotide:dimethylbenzimidazole phospho-D-ribosyltransferase (rxn02897_c0), EC 2.4.2.21
   Dimethylbenzimidazole + Nicotinate ribonucleotide => H+ + Niacin + alpha-Ribazole 5'-phosphate  (cytosol)

12. alpha-ribazole 5-phosphate phosphatase (rxn03150_c0), EC 3.1.3.73
   H2O + alpha-Ribazole 5'-phosphate => alpha-Ribazole + Phosphate  (cytosol)